test (arendma/Crekapp): Transport, Golgi
Organism: an organism or community that the file does not name
14 reactions and 1 gene.

1. proton transport, Golgi
   H+ [Golgi Apparatus] -> H+ [cytosol]

2. udp intracellular transport, golgi
   H+ [cytosol] + UDP [cytosol] -> UDP [Golgi Apparatus]

3. proton transport, Golgi (reversible)
   H+ [cytosol] -> H+ [Golgi Apparatus]

4. udp intracellular transport, golgi (reversible)
   UDP [Golgi Apparatus] -> H+ [cytosol] + UDP [cytosol]

5. protein-linked hydroxyproline transport (Golgi)
   trans-4-Hydroxy-L-proline (protein-linked) [cytosol] -> trans-4-Hydroxy-L-proline (protein-linked) [Golgi Apparatus]

6. protein-linked hydroxyproline transport (Golgi) (reversible)
   trans-4-Hydroxy-L-proline (protein-linked) [Golgi Apparatus] -> trans-4-Hydroxy-L-proline (protein-linked) [cytosol]

7. S-Adenosylhomocysteine transport, Golgi
   S-Adenosyl-L-homocysteine [cytosol] -> S-Adenosyl-L-homocysteine [Golgi Apparatus]

8. S-Adenosylhomocysteine transport, Golgi (reversible)
   S-Adenosyl-L-homocysteine [Golgi Apparatus] -> S-Adenosyl-L-homocysteine [cytosol]

9. S-Adenosyl-L-methionine transport (Golgi)
   S-Adenosyl-L-methionine [cytosol] -> S-Adenosyl-L-methionine [Golgi Apparatus]

10. S-Adenosyl-L-methionine transport (Golgi) (reversible)
   S-Adenosyl-L-methionine [Golgi Apparatus] -> S-Adenosyl-L-methionine [cytosol]

11. UDP-arabinose transport (Golgi)
   UDP-L-arabinose [cytosol] -> UDP-L-arabinose [Golgi Apparatus]

12. UDP-arabinose transport (Golgi) (reversible)
   UDP-L-arabinose [Golgi Apparatus] -> UDP-L-arabinose [cytosol]

13. UDP-galactose transporter, Golgi
   UDP-galactose [cytosol] -> UDP-galactose [Golgi Apparatus]
   Genes: A0A2K3CNI4

14. UDP-galactose transporter, Golgi (reversible)
   UDP-galactose [Golgi Apparatus] -> UDP-galactose [cytosol]
   Genes: A0A2K3CNI4